One subsystem of Path2Models BMID000000140371, a genome-scale metabolic model of Nostoc punctiforme (strain ATCC 29133 / PCC 73102): 33 reactions and 73 genes.
The model assigns no subsystems; reactions are grouped by the KEGG pathway of their KEGG reaction, so a group may be only a fragment of its pathway. Arrows are two-way because the pipeline did not curate directions.

1. D-fructose-1,6-bisphosphate D-glyceraldehyde-3-phosphate-lyase (glycerone-phosphate-forming), EC 4.1.2.13
   D-fructofuranose 1,6-bisphosphate(4-) ⇌ D-glyceraldehyde 3-phosphate + glycerone phosphate  (intracellular)
   Genes: Npun_F5584 or Npun_R0192 or MetaCyc_GJNP_187_MONOMER or MetaCyc_GJNP_5449_MONOMER
   KEGG R01068, R01070

2. ATP:glycerone phosphotransferase, EC 2.7.1.29
   H(+) + ADP + glycerone phosphate ⇌ ATP + glycerone  (intracellular)
   Genes: Npun_R5519 or Npun_R5520 or MetaCyc_GJNP_5384_MONOMER or MetaCyc_GJNP_5385_MONOMER
   KEGG R01011

3. ATP:D-fructose-6-phosphate 1-phosphotransferase, EC 2.7.1.11
   H(+) + D-fructofuranose 1,6-bisphosphate(4-) + ADP ⇌ ATP + beta-D-fructofuranose 6-phosphate(2-)  (intracellular)
   Genes: Npun_R0482 or Npun_F3917 or Npun_F4023 or MetaCyc_GJNP_475_MONOMER
   KEGG R00756, R04779

4. D-Fructose-1,6-bisphosphate 1-phosphohydrolase, EC 3.1.3.11
   H2O + D-fructofuranose 1,6-bisphosphate(4-) ⇌ beta-D-fructofuranose 6-phosphate(2-) + phosphate  (intracellular)
   Genes: Npun_F3917 or Npun_F4023 or Npun_R0482 or MetaCyc_GJNP_3788_MONOMER or MetaCyc_GJNP_3892_MONOMER
   KEGG R00762, R04780

5. ATP:acetate phosphotransferase, EC 2.7.2.1, 2.7.2.15
   acetyl phosphate(2-) + ADP ⇌ acetate + ATP  (intracellular)
   Genes: Npun_F4874 or MetaCyc_GJNP_4748_MONOMER
   KEGG R00315

6. Acetate:CoA ligase (AMP-forming), EC 6.2.1.1
   diphosphate(3-) + AMP + acetyl-CoA(4-) ⇌ CoA + acetate + ATP  (intracellular)
   Genes: Npun_R6266 or MetaCyc_GJNP_6138_MONOMER
   KEGG R00235

7. phosphate:oxaloacetate carboxy-lyase (adding phosphate;phosphoenolpyruvate-forming), EC 4.1.1.31
   H(+) + oxaloacetate + phosphate ⇌ CO(2) + H2O + phosphoenolpyruvate  (intracellular)
   Genes: Npun_F5459
   KEGG R00345

8. pyruvate:ferredoxin 2-oxidoreductase (CoA-acetylating), EC 1.2.7.-, 1.2.7.1
   H(+) + CO(2) + reduced ferredoxin + acetyl-CoA(4-) ⇌ CoA + oxidized ferredoxin + pyruvate  (intracellular)
   Genes: Npun_F3160 or Npun_F3161 or Npun_F3849 or Npun_F5580 or Npun_F6414 or Npun_R4179 or Npun_R4132
   KEGG R01196

9. ATP:pyruvate,water phosphotransferase, EC 2.7.9.2
   H2O + pyruvate + ATP ⇌ 2 H(+) + AMP + phosphoenolpyruvate + phosphate  (intracellular)
   Genes: Npun_F0017 or Npun_F1309 or Npun_R6166 or Npun_F4277 or Npun_R0030 or MetaCyc_GJNP_17_MONOMER or MetaCyc_GJNP_1287_MONOMER or MetaCyc_GJNP_6039_MONOMER
   KEGG R00199

10. 2-phospho-D-glycerate hydro-lyase (phosphoenolpyruvate-forming), EC 4.2.1.11
   H2O + phosphoenolpyruvate ⇌ 2-phospho-D-glycerate  (intracellular)
   Genes: Npun_R3508 or MetaCyc_GJNP_3389_MONOMER
   KEGG R00658

11. 2-Phospho-D-glycerate 2,3-phosphomutase, EC 5.4.2.1, 5.4.2.4
   3-phospho-D-glycerate ⇌ 2-phospho-D-glycerate  (intracellular)
   Genes: Npun_F0472 or Npun_F6047 or Npun_R4351 or MetaCyc_GJNP_4951_MONOMER or MetaCyc_GJNP_4219_MONOMER or MetaCyc_GJNP_5917_MONOMER
   KEGG R01518

12. Formate:NAD+ oxidoreductase, EC 1.2.1.2
   formate + NAD(+) ⇌ NADH(2-) + CO(2)  (intracellular)
   Genes: MetaCyc_GJNP_1493_MONOMER or MetaCyc_GJNP_1619_MONOMER
   KEGG R00519

13. (S)-malate:NAD+ oxidoreductase, EC 1.1.1.299, 1.1.1.37, 1.1.1.38
   H(+) + NADH(2-) + oxaloacetate ⇌ NAD(+) + (S)-malate  (intracellular)
   Genes: Npun_R3934 or MetaCyc_GJNP_3804_MONOMER
   KEGG R00342

14. 3-Phospho-D-glycerate:NAD+ 2-oxidoreductase, EC 1.1.1.95
   H(+) + NADH(2-) + 3-phospho-hydroxypyruvate ⇌ 3-phospho-D-glycerate + NAD(+)  (intracellular)
   Genes: Npun_R5218 or MetaCyc_GJNP_5091_MONOMER or MetaCyc_GJNP_5754_MONOMER or MetaCyc_GJNP_5755_MONOMER
   KEGG R01513

15. S-(hydroxymethyl)glutathione dehydrogenase, EC 1.-.-.-, 1.1.1.284
   H(+) + NADH(2-) + S-formylglutathionate(1-) ⇌ S-(hydroxymethyl)glutathione(1-) + NAD(+)  (intracellular)
   Genes: Npun_R1946
   KEGG R06983

16. S-(hydroxymethyl)glutathione synthase, EC 4.4.1.22
   formaldehyde + glutathione ⇌ S-(hydroxymethyl)glutathione(1-)  (intracellular)
   KEGG R06982

17. methanol:NAD+ oxidoreductase, EC 1.1.1.244
   H(+) + NADH(2-) + formaldehyde ⇌ methanol + NAD(+)  (intracellular)
   Genes: Npun_F5237
   KEGG R00605

18. Methanol:oxygen oxidereductase, EC 1.1.3.13
   hydrogen peroxide + formaldehyde ⇌ methanol + dioxygen  (intracellular)
   Genes: Npun_F5237
   KEGG R00608

19. methanol:ferricytochrome-c oxidoreductase, EC 1.1.2.7
   2 H(+) + 2 ferrocytochrome c + formaldehyde ⇌ methanol + 2 ferricytochrome c  (intracellular)
   Genes: Npun_F5237
   KEGG R01146

20. D-Glycerate:NAD+ 2-oxidoreductase, EC 1.1.1.26, 1.1.1.29, 1.1.1.79, 1.1.1.81
   H(+) + NADH(2-) + 3-hydroxypyruvate ⇌ D-glycerate + NAD(+)  (intracellular)
   Genes: MetaCyc_GJNP_3196_MONOMER
   KEGG R01388

21. S-Formylglutathione hydrolase, EC 3.1.2.12
   H2O + S-formylglutathionate(1-) ⇌ H(+) + formate + glutathione  (intracellular)
   Genes: Npun_F2276
   KEGG R00527

22. Hydrogen:Coenzyme F420 oxidoreductase, EC 1.12.98.1
   H(+) + reduced coenzyme F420 ⇌ H(+) + coenzyme gamma-F420-2(4-) + H2  (intracellular)
   Genes: Npun_R5367 or MetaCyc_GJNP_5235_MONOMER
   KEGG R03025

23. Coenzyme B:coenzyme M:methanophenazine oxidoreductase, EC 1.8.98.1
   methanophenazine + coenzyme M + Coenzyme B ⇌ CoM-S-S-CoB(4-) + dihydromethanophenazine  (intracellular)
   Genes: Npun_F4560
   KEGG R04540

24. (R)-2-phospho-3-sulfolactate phosphohydrolase, EC 3.1.3.71
   (2R)-2-O-phosphonato-3-sulfonatolactate(4-) + H2O ⇌ (R)-3-sulfolactate + phosphate  (intracellular)
   Genes: Npun_R4542 or Npun_R4854 or MetaCyc_GJNP_4417_MONOMER or MetaCyc_GJNP_4727_MONOMER
   KEGG R05789

25. O-phospho-L-serine phosphohydrolase, EC 3.1.3.2, 3.1.3.26, 3.1.3.3, 3.1.3.8
   H2O + O-phospho-L-serine ⇌ L-serine + phosphate  (intracellular)
   Genes: MetaCyc_GJNP_82_MONOMER or MetaCyc_GJNP_1647_MONOMER or MetaCyc_GJNP_3605_MONOMER
   KEGG R00582

26. L-Serine:glyoxylate aminotransferase, EC 2.6.1.45
   L-serine + glyoxylate ⇌ glycine + 3-hydroxypyruvate  (intracellular)
   Genes: Npun_F4445 or Npun_F5156 or MetaCyc_GJNP_4026_MONOMER
   KEGG R00588

27. 5,10-Methylenetetrahydrofolate:glycine hydroxymethyltransferase, EC 2.1.2.1
   (6R)-5,10-methylenetetrahydrofolate + H2O + glycine ⇌ L-serine + (6S)-5,6,7,8-tetrahydrofolate  (intracellular)
   Genes: Npun_F5156 or Npun_R3756 or MetaCyc_GJNP_5030_MONOMER
   KEGG R00945

28. 5,10-methylenetetrahydromethanopterin:glycine hydroxymethyltransferase, EC 2.1.2.-, 2.1.2.1
   H2O + glycine + 5,10-methylenetetrahydromethanopterin(3-) ⇌ L-serine + 5,6,7,8-tetrahydromethanopterin(3-)  (intracellular)
   Genes: Npun_F5156
   KEGG R09099

29. acetyl-CoA:phosphate acetyltransferase, EC 2.3.1.8
   CoA + acetyl phosphate(2-) ⇌ acetyl-CoA(4-) + phosphate  (intracellular)
   KEGG R00230

30. (2S)-lactyl-2-diphospho-5'-guanosine:7,8-didemethyl-8-hydroxy-5-deazariboflavin lactylphosphotransferase, EC 2.7.8.28
   H(+) + GMP(3-) + F420-0(2-) ⇌ 7,8-didemethyl-8-hydroxy-5-deazariboflavin + L-lactyl-2-diphospho-5'-guanosine  (intracellular)
   KEGG R09398

31. 4-hydroxyphenylpyruvate:5-amino-6-(D-ribitylamino)uracil 4-hydroxybenzyltransferase, EC 2.5.1.77
   3 H(+) + NH4(+) + 7,8-didemethyl-8-hydroxy-5-deazariboflavin + oxalate(2-) + 2 5'-deoxyadenosine + 2 L-methionine zwitterion ⇌ H(+) + 3-(4-hydroxyphenyl)pyruvate + 2 S-adenosyl-L-methionine + H2O + 5-amino-6-(D-ribitylamino)uracil  (intracellular)
   Genes: Npun_F4799 or Npun_R6205 or MetaCyc_GJNP_4673_MONOMER or MetaCyc_GJNP_6078_MONOMER
   KEGG R09396

32. GTP:2-phospho-L-lactate guanylyltransferase, EC 2.7.7.68
   H(+) + (2S)-2-phospholactate + GTP ⇌ diphosphate(3-) + L-lactyl-2-diphospho-5'-guanosine  (intracellular)
   KEGG R09397

33. 3-Phosphoserine:2-oxoglutarate aminotransferase, EC 2.6.1.52
   2-oxoglutarate + O-phospho-L-serine ⇌ 3-phospho-hydroxypyruvate + L-glutamate  (intracellular)
   KEGG R04173

Subsystem: Methane metabolism